SRR9205696.asm1 (Gibbons-Lab/2021_microbiome_course_data): Glycine, serine and threonine metabolism
Organism: an organism or community that the file does not name
7 reactions and 9 genes.
The model file names no subsystems; reactions are grouped by the subsystem or pathway that their identifiers have in BiGG, VMH, KEGG or MetaCyc, so a group may be only a fragment of its pathway.

1. CHOLD3
   Choline + NADP+ -> Betaine aldehyde + H+ + NADPH  (cytosol)
   Genes: k141_35_87 or k141_36_23

2. Betaine-aldehyde dehydrogenase (BETALDHx), EC 1.2.1.8
   Betaine aldehyde + H2O + NAD+ -> Glycine betaine + 2 H+ + NADH  (cytosol)

3. Glycine-cleavage complex (GCCa), EC 1.4.4.2
   Glycine + H+ + Lipoylprotein S2X -> S Aminomethyldihydrolipoylprotein CH6NS2X + CO2  (cytosol)
   Genes: k141_14_342 or (k141_14_342 and k141_14_403) or (k141_14_342 and k141_35_208) or (k141_14_342 and k141_14_403 and k141_58_171)

4. 2-Oxobutanoate dehydrogenase, cytosolic (OBDHc)
   2-Oxobutanoate + CoA + NAD+ -> CO2 + NADH + Propanoyl-CoA  (cytosol)
   Genes: k141_25_1 or k141_58_171

5. SERDA
   L-Serine -> 2-aminoprop-2-enoate + H2O + H+  (cytosol)
   Genes: k141_35_159

6. APDH
   2-aminoprop-2-enoate + H2O + H+ -> Ammonium + Pyruvate  (cytosol)

7. Serine racemase (SERR), EC 5.1.1.10, 5.1.1.18
   L-Serine <-> D-Serine  (cytosol)
   Genes: k141_57_41

Genes: k141_35_87, k141_36_23, k141_14_342, k141_14_403, k141_35_208, k141_58_171, k141_25_1, k141_35_159, k141_57_41